Biosynthesis of amino acids - Bacillus zhangzhouensis
KEGG pathway bzh01230
Organism: Bacillus zhangzhouensis (Prokaryotes > Bacteria > Bacilli > Bacillus)
Derived from the reference map by orthology, which does not show that the pathway is active here.
Only part of this genome's gene assignments is listed here.
Class: Pathway map

Valine/isoleucine biosynthesis, pyruvate => valine / 2-oxobutanoate => isoleucine (module M00019, complete in this genome):
(1) Pyruvate => (S)-2-Acetolactate. (S)-2-Acetolactate + CO2 <=> 2 Pyruvate (R00226, EC 2.2.1.6). Catalysed by acetolactate synthase I/II/III large subunit: ilvB (NF868_11180), alsS (NF868_15235); acetolactate synthase I/III small subunit: ilvN (NF868_11175).
(2) (S)-2-Acetolactate <=> 3-Hydroxy-3-methyl-2-oxobutanoic acid (R05071, EC 1.1.1.86). Catalysed by ketol-acid reductoisomerase: ilvC (NF868_11170).
(3) 3-Hydroxy-3-methyl-2-oxobutanoic acid => (R)-2,3-Dihydroxy-3-methylbutanoate. (R)-2,3-Dihydroxy-3-methylbutanoate + NADP+ <=> 3-Hydroxy-3-methyl-2-oxobutanoic acid + NADPH + H+ (R04440, EC 1.1.1.86). Catalysed by ketol-acid reductoisomerase: ilvC.
- Alternative to steps 2-3: (S)-2-Acetolactate => (R)-2,3-Dihydroxy-3-methylbutanoate. (R)-2,3-Dihydroxy-3-methylbutanoate + NADP+ <=> (S)-2-Acetolactate + NADPH + H+ (R04439, EC 1.1.1.86). Catalysed by ketol-acid reductoisomerase: ilvC.
(4) (R)-2,3-Dihydroxy-3-methylbutanoate => 3-Methyl-2-oxobutanoic acid. (R)-2,3-Dihydroxy-3-methylbutanoate <=> 3-Methyl-2-oxobutanoic acid + H2O (R04441, EC 4.2.1.9). Catalysed by dihydroxy-acid dehydratase: ilvD (NF868_08655).
(5) 3-Methyl-2-oxobutanoic acid <=> L-Valine. L-Valine + 2-Oxoglutarate <=> 3-Methyl-2-oxobutanoic acid + L-Glutamate (R01214, EC 2.6.1.42). Catalysed by branched-chain amino acid aminotransferase: ilvE (NF868_11185), NF868_16130.
(6) New starting compound: 2-Oxobutanoate => (S)-2-Aceto-2-hydroxybutanoate. Pyruvate + 2-Oxobutanoate <=> (S)-2-Aceto-2-hydroxybutanoate + CO2 (R08648, EC 2.2.1.6). Catalysed by acetolactate synthase I/II/III large subunit: ilvB, alsS; acetolactate synthase I/III small subunit: ilvN.
(7) (S)-2-Aceto-2-hydroxybutanoate <=> (R)-3-Hydroxy-3-methyl-2-oxopentanoate (R05069, EC 1.1.1.86). Catalysed by ketol-acid reductoisomerase: ilvC.
(8) (R)-3-Hydroxy-3-methyl-2-oxopentanoate => (R)-2,3-Dihydroxy-3-methylpentanoate. (R)-2,3-Dihydroxy-3-methylpentanoate + NADP+ <=> (R)-3-Hydroxy-3-methyl-2-oxopentanoate + NADPH + H+ (R05068, EC 1.1.1.86). Catalysed by ketol-acid reductoisomerase: ilvC.
(9) (R)-2,3-Dihydroxy-3-methylpentanoate => (S)-3-Methyl-2-oxopentanoic acid. (R)-2,3-Dihydroxy-3-methylpentanoate <=> (S)-3-Methyl-2-oxopentanoic acid + H2O (R05070, EC 4.2.1.9). Catalysed by dihydroxy-acid dehydratase: ilvD.
(10) (S)-3-Methyl-2-oxopentanoic acid <=> L-Isoleucine. L-Isoleucine + 2-Oxoglutarate <=> (S)-3-Methyl-2-oxopentanoic acid + L-Glutamate (R02199, EC 2.6.1.42). Catalysed by branched-chain amino acid aminotransferase: ilvE, NF868_16130.

Methionine biosynthesis, aspartate => homoserine => methionine (module M00017, complete in this genome):
(1) L-Aspartate => 4-Phospho-L-aspartate. ATP + L-Aspartate <=> ADP + 4-Phospho-L-aspartate (R00480, EC 2.7.2.4). Catalysed by aspartate kinase: NF868_01875, dapG (NF868_07415), NF868_11715.
(2) 4-Phospho-L-aspartate => L-Aspartate 4-semialdehyde. L-Aspartate 4-semialdehyde + Orthophosphate + NADP+ <=> 4-Phospho-L-aspartate + NADPH + H+ (R02291, EC 1.2.1.11). Catalysed by aspartate-semialdehyde dehydrogenase: asd (NF868_07410).
(3) L-Aspartate 4-semialdehyde => L-Homoserine. L-Homoserine + NAD+ <=> L-Aspartate 4-semialdehyde + NADH + H+ (R01773, EC 1.1.1.3). Catalysed by homoserine dehydrogenase: NF868_13660. Alternatively: L-Homoserine + NADP+ <=> L-Aspartate 4-semialdehyde + NADPH + H+ (R01775, EC 1.1.1.3). Catalysed by homoserine dehydrogenase: NF868_13660.
(4) L-Homoserine => O-Succinyl-L-homoserine. Succinyl-CoA + L-Homoserine <=> CoA + O-Succinyl-L-homoserine (R01777, EC 2.3.1.46). Catalysed by homoserine O-succinyltransferase/O-acetyltransferase: metA (NF868_08680).
(5) O-Succinyl-L-homoserine => L-Cystathionine. O-Succinyl-L-homoserine + L-Cysteine <=> L-Cystathionine + Succinate (R03260, EC 2.5.1.48). Catalysed by cystathionine gamma-synthase: NF868_05340.
(6) From the product of step 3: L-Homoserine => O-Phospho-L-homoserine. ATP + L-Homoserine <=> ADP + O-Phospho-L-homoserine (R01771, EC 2.7.1.39). Catalysed by homoserine kinase: thrB (NF868_13650).
(7) O-Phospho-L-homoserine => L-Cystathionine. Reaction R13363.
(8) L-Cystathionine => L-Homocysteine. L-Cystathionine + H2O <=> L-Homocysteine + Ammonia + Pyruvate (R01286, EC 4.4.1.13). Catalysed by cysteine-S-conjugate beta-lyase: metC (NF868_05345); cysteine-S-conjugate beta-lyase: NF868_13310.
(9) L-Homocysteine => L-Methionine. 5-Methyltetrahydrofolate + L-Homocysteine <=> Tetrahydrofolate + L-Methionine (R00946, EC 2.1.1.13). Catalysed by methionine synthase / methylenetetrahydrofolate reductase (NADH): NF868_04895. Alternatively: 5-Methyltetrahydropteroyltri-L-glutamate + L-Homocysteine <=> Tetrahydropteroyltri-L-glutamate + L-Methionine (R04405, EC 2.1.1.14). Catalysed by 5-methyltetrahydropteroyltriglutamate--homocysteine methyltransferase: metE (NF868_05635).

Lysine biosynthesis, acetyl-DAP pathway, aspartate => lysine (module M00525, complete in this genome):
(1) L-Aspartate => 4-Phospho-L-aspartate. Reaction R00480 (NF868_01875, dapG, NF868_11715), as in step 1 of module M00017.
(2) 4-Phospho-L-aspartate => L-Aspartate 4-semialdehyde. Reaction R02291 (asd), as in step 2 of module M00017.
(3) L-Aspartate 4-semialdehyde => (2S,4S)-4-Hydroxy-2,3,4,5-tetrahydrodipicolinate. L-Aspartate 4-semialdehyde + Pyruvate <=> (2S,4S)-4-Hydroxy-2,3,4,5-tetrahydrodipicolinate + H2O (R10147, EC 4.3.3.7). Catalysed by 4-hydroxy-tetrahydrodipicolinate synthase: NF868_01625, dapA (NF868_07420).
(4) (2S,4S)-4-Hydroxy-2,3,4,5-tetrahydrodipicolinate => 2,3,4,5-Tetrahydrodipicolinate. 2,3,4,5-Tetrahydrodipicolinate + NAD+ + H2O <=> (2S,4S)-4-Hydroxy-2,3,4,5-tetrahydrodipicolinate + NADH + H+ (R04198, EC 1.17.1.8). Catalysed by 4-hydroxy-tetrahydrodipicolinate reductase: dapB (NF868_08940). Alternatively: 2,3,4,5-Tetrahydrodipicolinate + NADP+ + H2O <=> (2S,4S)-4-Hydroxy-2,3,4,5-tetrahydrodipicolinate + NADPH + H+ (R04199, EC 1.17.1.8). Catalysed by 4-hydroxy-tetrahydrodipicolinate reductase: dapB.
(5) 2,3,4,5-Tetrahydrodipicolinate => N-Acetyl-L-2-amino-6-oxopimelate. 2,3,4,5-Tetrahydrodipicolinate + Acetyl-CoA + H2O <=> N-Acetyl-L-2-amino-6-oxopimelate + CoA (R04364, EC 2.3.1.89). Catalysed by tetrahydrodipicolinate N-acetyltransferase: dapD (NF868_06095).
(6) N-Acetyl-L-2-amino-6-oxopimelate => N6-Acetyl-LL-2,6-diaminoheptanedioate. Reaction R04467.
(7) N6-Acetyl-LL-2,6-diaminoheptanedioate => LL-2,6-Diaminoheptanedioate. N6-Acetyl-LL-2,6-diaminoheptanedioate + H2O <=> Acetate + LL-2,6-Diaminoheptanedioate (R02733, EC 3.5.1.47). Catalysed by N-acetyldiaminopimelate deacetylase: NF868_06100.
(8) LL-2,6-Diaminoheptanedioate <=> meso-2,6-Diaminoheptanedioate (R02735, EC 5.1.1.7). Catalysed by diaminopimelate epimerase: dapF (NF868_13620).
(9) meso-2,6-Diaminoheptanedioate => L-Lysine. meso-2,6-Diaminoheptanedioate <=> L-Lysine + CO2 (R00451, EC 4.1.1.20). Catalysed by diaminopimelate decarboxylase: lysA (NF868_09375).

Histidine biosynthesis, PRPP => histidine (module M00026, complete in this genome):
(1) 5-Phospho-alpha-D-ribose 1-diphosphate => 1-(5-Phospho-D-ribosyl)-ATP. 1-(5-Phospho-D-ribosyl)-ATP + Diphosphate <=> ATP + 5-Phospho-alpha-D-ribose 1-diphosphate (R01071, EC 2.4.2.17). Catalysed by ATP phosphoribosyltransferase: hisG (NF868_14600); ATP phosphoribosyltransferase regulatory subunit: NF868_14605.
(2) 1-(5-Phospho-D-ribosyl)-ATP => Phosphoribosyl-AMP. 1-(5-Phospho-D-ribosyl)-ATP + H2O <=> Phosphoribosyl-AMP + Diphosphate (R04035, EC 3.6.1.31). Catalysed by phosphoribosyl-AMP cyclohydrolase / phosphoribosyl-ATP pyrophosphohydrolase: hisIE (NF868_14570).
(3) Phosphoribosyl-AMP => 5-(5-Phospho-D-ribosylaminoformimino)-1-(5-phosphoribosyl)-imidazole-4-carboxamide. Phosphoribosyl-AMP + H2O <=> 5-(5-Phospho-D-ribosylaminoformimino)-1-(5-phosphoribosyl)-imidazole-4-carboxamide (R04037, EC 3.5.4.19). Catalysed by phosphoribosyl-AMP cyclohydrolase / phosphoribosyl-ATP pyrophosphohydrolase: hisIE.
(4) 5-(5-Phospho-D-ribosylaminoformimino)-1-(5-phosphoribosyl)-imidazole-4-carboxamide <=> N-(5'-Phospho-D-1'-ribulosylformimino)-5-amino-1-(5''-phospho-D-ribosyl)-4-imidazolecarboxamide (R04640, EC 5.3.1.16). Catalysed by phosphoribosylformimino-5-aminoimidazole carboxamide ribotide isomerase: hisA (NF868_14580).
(5) N-(5'-Phospho-D-1'-ribulosylformimino)-5-amino-1-(5''-phospho-D-ribosyl)-4-imidazolecarboxamide => D-erythro-1-(Imidazol-4-yl)glycerol 3-phosphate. N-(5'-Phospho-D-1'-ribulosylformimino)-5-amino-1-(5''-phospho-D-ribosyl)-4-imidazolecarboxamide + L-Glutamine <=> D-erythro-1-(Imidazol-4-yl)glycerol 3-phosphate + 1-(5'-Phosphoribosyl)-5-amino-4-imidazolecarboxamide + L-Glutamate (R04558, EC 4.3.2.10). Catalysed by imidazole glycerol-phosphate synthase subunit HisF: hisF (NF868_14575); imidazole glycerol-phosphate synthase subunit HisH: hisH (NF868_14585).
(6) D-erythro-1-(Imidazol-4-yl)glycerol 3-phosphate => 3-(Imidazol-4-yl)-2-oxopropyl phosphate. D-erythro-1-(Imidazol-4-yl)glycerol 3-phosphate <=> 3-(Imidazol-4-yl)-2-oxopropyl phosphate + H2O (R03457, EC 4.2.1.19). Catalysed by imidazoleglycerol-phosphate dehydratase: hisB (NF868_14590).
(7) 3-(Imidazol-4-yl)-2-oxopropyl phosphate => L-Histidinol phosphate. L-Histidinol phosphate + 2-Oxoglutarate <=> 3-(Imidazol-4-yl)-2-oxopropyl phosphate + L-Glutamate (R03243, EC 2.6.1.9). Catalysed by histidinol-phosphate aminotransferase: hisC (NF868_09005).
(8) L-Histidinol phosphate => L-Histidinol. L-Histidinol phosphate + H2O <=> L-Histidinol + Orthophosphate (R03013, EC 3.1.3.15). Catalysed by histidinol-phosphatase (PHP family): hisJ (NF868_12230).
(9) L-Histidinol => L-Histidinal. L-Histidinol + NAD+ <=> L-Histidinal + NADH + H+ (R03012, EC 1.1.1.23). Catalysed by histidinol dehydrogenase: hisD (NF868_14595).
(10) L-Histidinal => L-Histidine. L-Histidinal + H2O + NAD+ <=> L-Histidine + NADH + H+ (R01163, EC 1.1.1.23). Catalysed by histidinol dehydrogenase: hisD.

Shikimate pathway, phosphoenolpyruvate + erythrose-4P => chorismate (module M00022, complete in this genome):
(1) Phosphoenolpyruvate + D-Erythrose 4-phosphate => 2-Dehydro-3-deoxy-D-arabino-heptonate 7-phosphate. Phosphoenolpyruvate + D-Erythrose 4-phosphate + H2O <=> 2-Dehydro-3-deoxy-D-arabino-heptonate 7-phosphate + Orthophosphate (R01826, EC 2.5.1.54). Catalysed by 3-deoxy-7-phosphoheptulonate synthase / chorismate mutase: NF868_12310.
(2) 2-Dehydro-3-deoxy-D-arabino-heptonate 7-phosphate => 3-Dehydroquinate. 2-Dehydro-3-deoxy-D-arabino-heptonate 7-phosphate <=> 3-Dehydroquinate + Orthophosphate (R03083, EC 4.2.3.4). Catalysed by 3-dehydroquinate synthase: aroB (NF868_09045).
(3) 3-Dehydroquinate => 3-Dehydroshikimate. 3-Dehydroquinate <=> 3-Dehydroshikimate + H2O (R03084, EC 4.2.1.10). Catalysed by 3-dehydroquinate dehydratase II: aroQ (NF868_09905).
(4) 3-Dehydroshikimate => Shikimate. Shikimate + NADP+ <=> 3-Dehydroshikimate + NADPH + H+ (R02413, EC 1.1.1.25). Catalysed by shikimate dehydrogenase: aroE (NF868_10505).
(5) Shikimate => Shikimate 3-phosphate. ATP + Shikimate <=> ADP + Shikimate 3-phosphate (R02412, EC 2.7.1.71). Catalysed by shikimate kinase: NF868_01615.
(6) Shikimate 3-phosphate => 5-O-(1-Carboxyvinyl)-3-phosphoshikimate. Phosphoenolpyruvate + Shikimate 3-phosphate <=> Orthophosphate + 5-O-(1-Carboxyvinyl)-3-phosphoshikimate (R03460, EC 2.5.1.19). Catalysed by 3-phosphoshikimate 1-carboxyvinyltransferase: aroA (NF868_08995).
(7) 5-O-(1-Carboxyvinyl)-3-phosphoshikimate => Chorismate. 5-O-(1-Carboxyvinyl)-3-phosphoshikimate <=> Chorismate + Orthophosphate (R01714, EC 4.2.3.5). Catalysed by chorismate synthase: aroC (NF868_09050).

Glycolysis, core module involving three-carbon compounds (module M00002, complete in this genome):
(1) Glycerone phosphate <=> D-Glyceraldehyde 3-phosphate. D-Glyceraldehyde 3-phosphate <=> Glycerone phosphate (R01015, EC 5.3.1.1). Catalysed by triosephosphate isomerase (TIM): tpiA (NF868_14305).
(2) D-Glyceraldehyde 3-phosphate <=> 3-Phospho-D-glyceroyl phosphate. D-Glyceraldehyde 3-phosphate + Orthophosphate + NAD+ <=> 3-Phospho-D-glyceroyl phosphate + NADH + H+ (R01061, EC 1.2.1.12, 1.2.1.59). Catalysed by glyceraldehyde 3-phosphate dehydrogenase (phosphorylating): gap (NF868_14315); glyceraldehyde-3-phosphate dehydrogenase (NAD(P)+) (phosphorylating): NF868_11920. Alternatively: D-Glyceraldehyde 3-phosphate + Orthophosphate + NADP+ <=> 3-Phospho-D-glyceroyl phosphate + NADPH + H+ (R01063, EC 1.2.1.59). Catalysed by glyceraldehyde-3-phosphate dehydrogenase (NAD(P)+) (phosphorylating): NF868_11920.
(3) 3-Phospho-D-glyceroyl phosphate <=> 3-Phospho-D-glycerate. ATP + 3-Phospho-D-glycerate <=> ADP + 3-Phospho-D-glyceroyl phosphate (R01512, EC 2.7.2.3). Catalysed by phosphoglycerate kinase: NF868_14310.
(4) 3-Phospho-D-glycerate <=> 2-Phospho-D-glycerate. 2-Phospho-D-glycerate <=> 3-Phospho-D-glycerate (R01518, EC 5.4.2.11, 5.4.2.12). Catalysed by 2,3-bisphosphoglycerate-dependent phosphoglycerate mutase: NF868_03795; 2,3-bisphosphoglycerate-independent phosphoglycerate mutase: gpmI (NF868_14300).
(5) 2-Phospho-D-glycerate <=> Phosphoenolpyruvate. 2-Phospho-D-glycerate <=> Phosphoenolpyruvate + H2O (R00658, EC 4.2.1.11). Catalysed by enolase 1/2/3: eno (NF868_14295).
(6) Phosphoenolpyruvate => Pyruvate. ATP + Pyruvate <=> ADP + Phosphoenolpyruvate (R00200, EC 2.7.1.40). Catalysed by pyruvate kinase: pyk (NF868_11985).

Ornithine biosynthesis, glutamate => ornithine (module M00028, complete in this genome):
(1) L-Glutamate => N-Acetyl-L-glutamate. Acetyl-CoA + L-Glutamate <=> CoA + N-Acetyl-L-glutamate (R00259, EC 2.3.1.1). Catalysed by glutamate N-acetyltransferase / amino-acid N-acetyltransferase: argJ (NF868_04970).
(2) N-Acetyl-L-glutamate => N-Acetyl-L-glutamate 5-phosphate. ATP + N-Acetyl-L-glutamate <=> ADP + N-Acetyl-L-glutamate 5-phosphate (R02649, EC 2.7.2.8). Catalysed by acetylglutamate kinase: argB (NF868_04975).
(3) N-Acetyl-L-glutamate 5-phosphate => N-Acetyl-L-glutamate 5-semialdehyde. N-Acetyl-L-glutamate 5-semialdehyde + Orthophosphate + NADP+ <=> N-Acetyl-L-glutamate 5-phosphate + NADPH + H+ (R03443, EC 1.2.1.38). Catalysed by N-acetyl-gamma-glutamyl-phosphate reductase: argC (NF868_04965).
(4) N-Acetyl-L-glutamate 5-semialdehyde => N-Acetylornithine. N-Acetylornithine + 2-Oxoglutarate <=> N-Acetyl-L-glutamate 5-semialdehyde + L-Glutamate (R02283, EC 2.6.1.11). Catalysed by acetylornithine/N-succinyldiaminopimelate aminotransferase: NF868_04980.
(5) N-Acetylornithine => L-Ornithine. N-Acetylornithine + H2O <=> Acetate + L-Ornithine (R00669, EC 3.5.1.16). Catalysed by acetylornithine deacetylase: NF868_02865. Alternatively: N-Acetylornithine + L-Glutamate <=> L-Ornithine + N-Acetyl-L-glutamate (R02282, EC 2.3.1.35). Catalysed by glutamate N-acetyltransferase / amino-acid N-acetyltransferase: argJ.

Pentose phosphate pathway, non-oxidative phase, fructose-6P => ribose-5P (module M00007, complete in this genome):
(1) D-Fructose 6-phosphate + D-Glyceraldehyde 3-phosphate <=> D-Erythrose 4-phosphate + D-Xylulose 5-phosphate (R01067, EC 2.2.1.1). Catalysed by transketolase: tkt (NF868_07785).
(2) D-Erythrose 4-phosphate + D-Fructose 6-phosphate <=> Sedoheptulose 7-phosphate + D-Glyceraldehyde 3-phosphate. Sedoheptulose 7-phosphate + D-Glyceraldehyde 3-phosphate <=> D-Erythrose 4-phosphate + D-Fructose 6-phosphate (R08575, EC 2.2.1.2). Catalysed by transaldolase: fsa (NF868_15605).
(3) Sedoheptulose 7-phosphate + D-Glyceraldehyde 3-phosphate <=> D-Ribose 5-phosphate + D-Xylulose 5-phosphate (R01641, EC 2.2.1.1). Catalysed by transketolase: tkt.
(4) D-Xylulose 5-phosphate <=> D-Ribulose 5-phosphate. D-Ribulose 5-phosphate <=> D-Xylulose 5-phosphate (R01529, EC 5.1.3.1). Catalysed by ribulose-phosphate 3-epimerase: rpe (NF868_06915).
(5) D-Ribulose 5-phosphate <=> D-Ribose 5-phosphate. D-Ribose 5-phosphate <=> D-Ribulose 5-phosphate (R01056, EC 5.3.1.6). Catalysed by ribose 5-phosphate isomerase B: rpiB (NF868_15520).

Serine biosynthesis, glycerate-3P => serine (module M00020, complete in this genome):
(1) 3-Phospho-D-glycerate <=> 3-Phosphonooxypyruvate. 3-Phospho-D-glycerate + NAD+ <=> 3-Phosphonooxypyruvate + NADH + H+ (R01513, EC 1.1.1.95). Catalysed by D-3-phosphoglycerate dehydrogenase / 2-oxoglutarate reductase: serA (NF868_09240).
(2) 3-Phosphonooxypyruvate <=> O-Phospho-L-serine. O-Phospho-L-serine + 2-Oxoglutarate <=> 3-Phosphonooxypyruvate + L-Glutamate (R04173, EC 2.6.1.52). Catalysed by phosphoserine aminotransferase: serC (NF868_04350).
(3) O-Phospho-L-serine => L-Serine. O-Phospho-L-serine + H2O <=> L-Serine + Orthophosphate (R00582, EC 3.1.3.3). Catalysed by phosphoserine phosphatase: NF868_11870.

Citrate cycle, first carbon oxidation, oxaloacetate => 2-oxoglutarate (module M00010, complete in this genome):
(1) Oxaloacetate + Acetyl-CoA => Citrate. Citrate + CoA <=> Acetyl-CoA + H2O + Oxaloacetate (R00351, EC 2.3.3.1, 2.3.3.5). Catalysed by citrate synthase: mmgD (NF868_08290), citZ (NF868_11965).
(2) Citrate => Isocitrate. Citrate <=> cis-Aconitate + H2O (R01325, EC 4.2.1.3). Catalysed by aconitate hydratase: acnA (NF868_07835). Then: Isocitrate <=> cis-Aconitate + H2O (R01900, EC 4.2.1.3). Catalysed by aconitate hydratase: acnA. Alternatively: Citrate <=> Isocitrate (R01324, EC 4.2.1.3). Catalysed by aconitate hydratase: acnA.
(3) Isocitrate => 2-Oxoglutarate. Isocitrate + NADP+ <=> Oxalosuccinate + NADPH + H+ (R01899, EC 1.1.1.42). Catalysed by isocitrate dehydrogenase: icd (NF868_11960). Then: Oxalosuccinate <=> 2-Oxoglutarate + CO2 (R00268, EC 1.1.1.42). Catalysed by isocitrate dehydrogenase: icd. Alternatively: Isocitrate + NADP+ <=> 2-Oxoglutarate + CO2 + NADPH + H+ (R00267, EC 1.1.1.42). Catalysed by isocitrate dehydrogenase: icd.

Proline biosynthesis, glutamate => proline (module M00015, complete in this genome):
(1) L-Glutamate => L-Glutamyl 5-phosphate. ATP + L-Glutamate <=> ADP + L-Glutamyl 5-phosphate (R00239, EC 2.7.2.11). Catalysed by glutamate 5-kinase: proB (NF868_05595).
(2) L-Glutamyl 5-phosphate => L-Glutamate 5-semialdehyde. L-Glutamate 5-semialdehyde + Orthophosphate + NADP+ <=> L-Glutamyl 5-phosphate + NADPH + H+ (R03313, EC 1.2.1.41). Catalysed by glutamate-5-semialdehyde dehydrogenase: NF868_05600.
(3) L-Glutamate 5-semialdehyde => (S)-1-Pyrroline-5-carboxylate. L-Glutamate 5-semialdehyde <=> (S)-1-Pyrroline-5-carboxylate + H2O (R03314). Non-enzymatic.
(4) (S)-1-Pyrroline-5-carboxylate => L-Proline. L-Proline + NADP+ <=> (S)-1-Pyrroline-5-carboxylate + NADPH + H+ (R01251, EC 1.5.1.2). Catalysed by pyrroline-5-carboxylate reductase: proG (NF868_05495), proC (NF868_08205), proC (NF868_09565).

Arginine biosynthesis, ornithine => arginine (module M00844, complete in this genome):
(1) Carbamoyl phosphate + L-Ornithine => L-Citrulline. Carbamoyl phosphate + L-Ornithine <=> Orthophosphate + L-Citrulline (R01398, EC 2.1.3.3). Catalysed by ornithine carbamoyltransferase: argF (NF868_04995).
(2) L-Citrulline + L-Aspartate => N-(L-Arginino)succinate. ATP + L-Citrulline + L-Aspartate <=> AMP + Diphosphate + N-(L-Arginino)succinate (R01954, EC 6.3.4.5). Catalysed by argininosuccinate synthase: NF868_12070.
(3) N-(L-Arginino)succinate => L-Arginine + Fumarate. N-(L-Arginino)succinate <=> Fumarate + L-Arginine (R01086, EC 4.3.2.1). Catalysed by argininosuccinate lyase: argH (NF868_12065).

Cysteine biosynthesis, serine => cysteine (module M00021, complete in this genome):
(1) L-Serine => O-Acetyl-L-serine. L-Serine + Acetyl-CoA <=> O-Acetyl-L-serine + CoA (R00586, EC 2.3.1.30). Catalysed by serine O-acetyltransferase: cysE (NF868_00625).
(2) O-Acetyl-L-serine + Hydrogen sulfide => L-Cysteine. O-Acetyl-L-serine + Hydrogen sulfide <=> L-Cysteine + Acetate (R00897, EC 2.5.1.47). Catalysed by cysteine synthase: cysK (NF868_00450), cysK (NF868_12415).

Lysine biosynthesis, succinyl-DAP pathway, aspartate => lysine (module M00016, partly present):
(1) L-Aspartate => 4-Phospho-L-aspartate. Reaction R00480 (NF868_01875, dapG, NF868_11715), as in step 1 of module M00017.
(2) 4-Phospho-L-aspartate => L-Aspartate 4-semialdehyde. Reaction R02291 (asd), as in step 2 of module M00017.
(3) L-Aspartate 4-semialdehyde => (2S,4S)-4-Hydroxy-2,3,4,5-tetrahydrodipicolinate. Reaction R10147 (NF868_01625, dapA), as in step 3 of module M00525.
(4) (2S,4S)-4-Hydroxy-2,3,4,5-tetrahydrodipicolinate => 2,3,4,5-Tetrahydrodipicolinate. Reaction R04198 (dapB), as in step 4 of module M00525. Alternatively: Reaction R04199 (dapB), as in step 4 of module M00525.
(5) 2,3,4,5-Tetrahydrodipicolinate => N-Succinyl-2-L-amino-6-oxoheptanedioate. Reaction R04365.
(6) N-Succinyl-2-L-amino-6-oxoheptanedioate => N-Succinyl-LL-2,6-diaminoheptanedioate. N-Succinyl-LL-2,6-diaminoheptanedioate + 2-Oxoglutarate <=> N-Succinyl-2-L-amino-6-oxoheptanedioate + L-Glutamate (R04475, EC 2.6.1.17). Catalysed by acetylornithine/N-succinyldiaminopimelate aminotransferase: NF868_04980.
(7) N-Succinyl-LL-2,6-diaminoheptanedioate => LL-2,6-Diaminoheptanedioate. N-Succinyl-LL-2,6-diaminoheptanedioate + H2O <=> Succinate + LL-2,6-Diaminoheptanedioate (R02734, EC 3.5.1.18). Catalysed by succinyl-diaminopimelate desuccinylase: pepV (NF868_12425).
(8) LL-2,6-Diaminoheptanedioate => meso-2,6-Diaminoheptanedioate. Reaction R02735 (dapF), as in step 8 of module M00525.
(9) meso-2,6-Diaminoheptanedioate => L-Lysine. Reaction R00451 (lysA), as in step 9 of module M00525.

Tryptophan biosynthesis, chorismate => tryptophan (module M00023, partly present):
(1) Chorismate => Anthranilate. Chorismate + Ammonia <=> Anthranilate + Pyruvate + H2O (R00985, EC 4.1.3.27). Catalysed by anthranilate synthase component I: trpE (NF868_09035). Alternatively: Chorismate + L-Glutamine <=> Anthranilate + Pyruvate + L-Glutamate (R00986, EC 4.1.3.27). Catalysed by anthranilate synthase component I: trpE.
(2) Anthranilate => N-(5-Phospho-D-ribosyl)anthranilate. N-(5-Phospho-D-ribosyl)anthranilate + Diphosphate <=> Anthranilate + 5-Phospho-alpha-D-ribose 1-diphosphate (R01073, EC 2.4.2.18). Catalysed by anthranilate phosphoribosyltransferase: trpD (NF868_09030).
(3) N-(5-Phospho-D-ribosyl)anthranilate <=> 1-(2-Carboxyphenylamino)-1-deoxy-D-ribulose 5-phosphate (R03509, EC 5.3.1.24). Catalysed by phosphoribosylanthranilate isomerase: NF868_09020.
(4) 1-(2-Carboxyphenylamino)-1-deoxy-D-ribulose 5-phosphate => Indoleglycerol phosphate. 1-(2-Carboxyphenylamino)-1-deoxy-D-ribulose 5-phosphate <=> Indoleglycerol phosphate + CO2 + H2O (R03508, EC 4.1.1.48). Catalysed by indole-3-glycerol phosphate synthase: trpC (NF868_09025).
(5) Indoleglycerol phosphate => L-Tryptophan. L-Serine + Indoleglycerol phosphate <=> L-Tryptophan + D-Glyceraldehyde 3-phosphate + H2O (R02722, EC 4.2.1.20). Catalysed by tryptophan synthase alpha chain: trpA (NF868_09010); tryptophan synthase beta chain: trpB (NF868_09015).

Cysteine biosynthesis, methionine => cysteine (module M00609, partly present):
(1) L-Methionine => S-Adenosyl-L-methionine. Orthophosphate + Diphosphate + S-Adenosyl-L-methionine <=> ATP + L-Methionine + H2O (R00177, EC 2.5.1.6). Catalysed by S-adenosylmethionine synthetase: metK (NF868_12600).
(2) S-Adenosyl-L-methionine => S-Adenosyl-L-homocysteine. Reaction R10404.
(3) S-Adenosyl-L-homocysteine => S-Ribosyl-L-homocysteine. S-Adenosyl-L-homocysteine + H2O <=> S-Ribosyl-L-homocysteine + Adenine (R00194, EC 3.2.2.9). Catalysed by adenosylhomocysteine nucleosidase: mtnN (NF868_10640).
(4) S-Ribosyl-L-homocysteine => L-Homocysteine. S-Ribosyl-L-homocysteine <=> (S)-4,5-Dihydroxypentane-2,3-dione + L-Homocysteine (R01291, EC 4.4.1.21). Catalysed by S-ribosylhomocysteine lyase: NF868_12710.
(5) L-Homocysteine => L-Cystathionine. O-Acetyl-L-serine + L-Homocysteine <=> L-Cystathionine + Acetate (R10305, EC 2.5.1.134). Catalysed by cystathionine beta-synthase (O-acetyl-L-serine): NF868_10635.
(6) L-Cystathionine => L-Cysteine. L-Cystathionine + H2O <=> L-Cysteine + Ammonia + 2-Oxobutanoate (R01001, EC 4.4.1.1). Catalysed by cystathionine gamma-lyase / homocysteine desulfhydrase: NF868_10630.

Phenylalanine biosynthesis, chorismate => phenylpyruvate => phenylalanine (module M00024, partly present):
(1) Chorismate <=> Prephenate (R01715, EC 5.4.99.5). Catalysed by chorismate mutase: aroH (NF868_09040); chorismate mutase: NF868_10970; 3-deoxy-7-phosphoheptulonate synthase / chorismate mutase: NF868_12310.
(2) Prephenate => Phenylpyruvate. Prephenate <=> Phenylpyruvate + H2O + CO2 (R01373, EC 4.2.1.51). Catalysed by prephenate dehydratase: pheA (NF868_10965).
(3) Phenylpyruvate => L-Phenylalanine. L-Phenylalanine + 2-Oxoglutarate <=> Phenylpyruvate + L-Glutamate (R00694, EC 2.6.1.9). Catalysed by histidinol-phosphate aminotransferase: hisC.

Tyrosine biosynthesis, chorismate => HPP => tyrosine (module M00025, partly present):
(1) Chorismate => Prephenate. Reaction R01715 (aroH, NF868_10970, NF868_12310), as in step 1 of module M00024.
(2) Prephenate => 3-(4-Hydroxyphenyl)pyruvate. Prephenate + NAD+ <=> 3-(4-Hydroxyphenyl)pyruvate + CO2 + NADH + H+ (R01728, EC 1.3.1.12). Catalysed by prephenate dehydrogenase: NF868_09000.
(3) 3-(4-Hydroxyphenyl)pyruvate => L-Tyrosine. L-Tyrosine + 2-Oxoglutarate <=> 3-(4-Hydroxyphenyl)pyruvate + L-Glutamate (R00734, EC 2.6.1.9). Catalysed by histidinol-phosphate aminotransferase: hisC.

Isoleucine biosynthesis, pyruvate => 2-oxobutanoate (module M00535, partly present):
(1) Pyruvate => (R)-2-Methylmalate. Reaction R07399.
(2) (R)-2-Methylmalate => 2-Methylmaleate. (R)-2-Methylmalate <=> 2-Methylmaleate + H2O (R03896, EC 4.2.1.35). Catalysed by 3-isopropylmalate/(R)-2-methylmalate dehydratase large subunit: leuC (NF868_11155); 3-isopropylmalate/(R)-2-methylmalate dehydratase small subunit: leuD (NF868_11150).
(3) 2-Methylmaleate => D-erythro-3-Methylmalate. 2-Methylmaleate + H2O <=> D-erythro-3-Methylmalate (R03898, EC 4.2.1.35). Catalysed by 3-isopropylmalate/(R)-2-methylmalate dehydratase large subunit: leuC; 3-isopropylmalate/(R)-2-methylmalate dehydratase small subunit: leuD.
(4) D-erythro-3-Methylmalate => 2-Oxobutanoate. 2-Oxobutanoate + CO2 + NADH + H+ <=> D-erythro-3-Methylmalate + NAD+ (R00994, EC 1.1.1.85). Catalysed by 3-isopropylmalate dehydrogenase: leuB (NF868_11160).

Formaldehyde assimilation, ribulose monophosphate pathway (module M00345, partly present):
(1) D-Ribulose 5-phosphate + Formaldehyde <=> D-arabino-Hex-3-ulose 6-phosphate. Reaction R05338.
(2) D-arabino-Hex-3-ulose 6-phosphate <=> D-Fructose 6-phosphate. Reaction R05339.
(3) D-Fructose 6-phosphate <=> D-Fructose 1,6-bisphosphate. ATP + D-Fructose 6-phosphate <=> ADP + D-Fructose 1,6-bisphosphate (R00756, EC 2.7.1.11). Catalysed by 6-phosphofructokinase 1: pfkA (NF868_11990).
(4) D-Fructose 1,6-bisphosphate <=> D-Glyceraldehyde 3-phosphate. D-Fructose 1,6-bisphosphate <=> Glycerone phosphate + D-Glyceraldehyde 3-phosphate (R01068, EC 4.1.2.13). Catalysed by fructose-bisphosphate aldolase, class II: NF868_15610.

Further reactions:
- N-Acetyl-L-citrulline => L-Citrulline. N-Acetyl-L-citrulline + H2O <=> Acetate + L-Citrulline (R09107, EC 3.5.1.16). Catalysed by acetylornithine deacetylase: NF868_02865.
- L-Threonine => 2-Oxobutanoate. L-Threonine <=> 2-Oxobutanoate + Ammonia (R00996, EC 4.3.1.19). Catalysed by threonine dehydratase: ilvA (NF868_08605).
- L-Arginine => L-Ornithine + Urea. L-Arginine + H2O <=> L-Ornithine + Urea (R00551, EC 3.5.3.1). Catalysed by arginase: rocF (NF868_01060).
- O-Phospho-L-homoserine => L-Threonine. O-Phospho-L-homoserine + H2O <=> L-Threonine + Orthophosphate (R01466, EC 4.2.3.1). Catalysed by threonine synthase: thrC (NF868_13655).
- L-Arogenate => L-Phenylalanine. L-Arogenate <=> L-Phenylalanine + H2O + CO2 (R00691, EC 4.2.1.51). Catalysed by prephenate dehydratase: pheA.
- D-Ribose 5-phosphate => 5-Phospho-alpha-D-ribose 1-diphosphate. ATP + D-Ribose 5-phosphate <=> AMP + 5-Phospho-alpha-D-ribose 1-diphosphate (R01049, EC 2.7.6.1). Catalysed by ribose-phosphate pyrophosphokinase: NF868_00330.
- L-Aspartate 4-semialdehyde => L-2,4-Diaminobutanoate. L-Glutamate + L-Aspartate 4-semialdehyde <=> 2-Oxoglutarate + L-2,4-Diaminobutanoate (R06977, EC 2.6.1.76). Catalysed by diaminobutyrate-2-oxoglutarate transaminase: NF868_04845.
- Pyruvate => Oxaloacetate. ATP + Pyruvate + HCO3- <=> ADP + Orthophosphate + Oxaloacetate (R00344, EC 6.4.1.1). Catalysed by pyruvate carboxylase: pyc (NF868_06410).
- 3-Methyl-2-oxobutanoic acid => alpha-Isopropylmalate. alpha-Isopropylmalate + CoA <=> Acetyl-CoA + 3-Methyl-2-oxobutanoic acid + H2O (R01213, EC 2.3.3.13). Catalysed by 2-isopropylmalate synthase: NF868_11165.
- alpha-Isopropylmalate => (2R,3S)-3-Isopropylmalate. (2R,3S)-3-Isopropylmalate <=> alpha-Isopropylmalate (R10170, EC 4.2.1.33). Catalysed by 3-isopropylmalate/(R)-2-methylmalate dehydratase large subunit: leuC; 3-isopropylmalate/(R)-2-methylmalate dehydratase small subunit: leuD.
- (2R,3S)-3-Isopropylmalate => 4-Methyl-2-oxopentanoate. (2R,3S)-3-Isopropylmalate + NAD+ <=> 4-Methyl-2-oxopentanoate + CO2 + NADH + H+ (R10052, EC 1.1.1.85). Catalysed by 3-isopropylmalate dehydrogenase: leuB.
- L-Aspartate => L-Asparagine. ATP + L-Aspartate + L-Glutamine + H2O <=> AMP + Diphosphate + L-Asparagine + L-Glutamate (R00578, EC 6.3.5.4). Catalysed by asparagine synthase (glutamine-hydrolysing): asnB (NF868_04800), asnB (NF868_12595).
- L-Glutamate => L-Glutamine. ATP + L-Glutamate + Ammonia <=> ADP + Orthophosphate + L-Glutamine (R00253, EC 6.3.1.2). Catalysed by glutamine synthetase: glnA (NF868_07670).
- L-Glutamine => L-Glutamate. 2 L-Glutamate + NADP+ <=> L-Glutamine + 2-Oxoglutarate + NADPH + H+ (R00114, EC 1.4.1.13). Catalysed by glutamate synthase (NADPH) large chain: gltB (NF868_08180); glutamate synthase (NADPH) small chain: gltD (NF868_08175).
- Glycine <=> L-Serine. 5,10-Methylenetetrahydrofolate + Glycine + H2O <=> Tetrahydrofolate + L-Serine (R00945, EC 2.1.2.1). Catalysed by glycine hydroxymethyltransferase: NF868_15510.
- L-Serine => Pyruvate. L-Serine <=> Pyruvate + Ammonia (R00220, EC 4.3.1.17, 4.3.1.19). Catalysed by L-serine dehydratase: sdaAB (NF868_06945), sdaAA (NF868_06950); threonine dehydratase: ilvA.
- (S)-1-Pyrroline-5-carboxylate => L-Proline. L-Proline + NAD+ <=> (S)-1-Pyrroline-5-carboxylate + NADH + H+ (R01248, EC 1.5.1.2). Catalysed by pyrroline-5-carboxylate reductase: proG, proC.
- O-Phospho-L-serine => L-Cysteine. O-Phospho-L-serine + Hydrogen sulfide <=> L-Cysteine + Orthophosphate (R07274, EC 2.5.1.47). Catalysed by cysteine synthase: cysK.
- L-Histidinol => L-Histidine. L-Histidinol + 2 NAD+ + H2O <=> L-Histidine + 2 NADH + 2 H+ (R01158, EC 1.1.1.23). Catalysed by histidinol dehydrogenase: hisD.
- L-Leucine <=> 4-Methyl-2-oxopentanoate. L-Leucine + 2-Oxoglutarate <=> 4-Methyl-2-oxopentanoate + L-Glutamate (R01090, EC 2.6.1.42). Catalysed by branched-chain amino acid aminotransferase: ilvE, NF868_16130.

Modules complete in this genome:
- Valine/isoleucine biosynthesis, pyruvate => valine / 2-oxobutanoate => isoleucine (M00019)
- Serine biosynthesis, glycerate-3P => serine (M00020)
- Cysteine biosynthesis, serine => cysteine (M00021)
- Shikimate pathway, phosphoenolpyruvate + erythrose-4P => chorismate (M00022)
- Histidine biosynthesis, PRPP => histidine (M00026)
- Ornithine biosynthesis, glutamate => ornithine (M00028)
- Citrate cycle, first carbon oxidation, oxaloacetate => 2-oxoglutarate (M00010)
- Glycolysis, core module involving three-carbon compounds (M00002)
- PRPP biosynthesis, ribose-5P => PRPP (M00005)
- Lysine biosynthesis, acetyl-DAP pathway, aspartate => lysine (M00525)
- Pentose phosphate pathway, non-oxidative phase, fructose-6P => ribose-5P (M00007)
- Proline biosynthesis, glutamate => proline (M00015)
- Methionine biosynthesis, aspartate => homoserine => methionine (M00017)
- Threonine biosynthesis, aspartate => homoserine => threonine (M00018)
- Isoleucine biosynthesis, threonine => 2-oxobutanoate => isoleucine (M00570)
- Leucine biosynthesis, 2-oxoisovalerate => 2-oxoisocaproate (M00432)
- Arginine biosynthesis, ornithine => arginine (M00844)
